One subsystem of Path2Models BMID000000140958, a genome-scale metabolic model of Staphylothermus hellenicus (strain DSM 12710 / JCM 10830 / BK20S6-10-b1 / P8): 13 reactions and 20 genes.
The model assigns no subsystems; reactions are grouped by the KEGG pathway of their KEGG reaction, so a group may be only a fragment of its pathway. Arrows are two-way because the pipeline did not curate directions.

- H(+) + CO(2) + reduced ferredoxin + acetyl-CoA(4-) ⇌ CoA + oxidized ferredoxin + pyruvate in the intracellular. pyruvate:ferredoxin 2-oxidoreductase (CoA-acetylating) (EC 1.2.7.-, 1.2.7.1), encoded by SHELL_RS04850 [Shell_0999] or SHELL_RS04855 [Shell_1000] or SHELL_RS04860 [Shell_1001] or SHELL_RS04865 [Shell_1002] or SHELL_RS07170 [Shell_1461] or SHELL_RS07175 [Shell_1462] or SHELL_RS07180 [Shell_1463] or porB [Shell_1464] or MetaCyc_GC4A_1019_MONOMER or MetaCyc_GC4A_1020_MONOMER or MetaCyc_GC4A_1024_MONOMER or MetaCyc_GC4A_1500_MONOMER or MetaCyc_GC4A_1499_MONOMER.
- 2 H(+) + CO(2) + 2 reduced ferredoxin + succinyl-CoA(5-) ⇌ CoA + 2 oxidized ferredoxin + 2-oxoglutarate in the intracellular. 2-oxoglutarate:ferredoxin oxidoreductase (decarboxylating) (EC 1.2.7.3), encoded by SHELL_RS04880 [Shell_1005] or SHELL_RS04885 [Shell_1006].
- 2 H(+) + 2-oxoglutarate + Thiamine diphosphate ⇌ CO(2) + 3-Carboxy-1-hydroxypropyl-ThPP in the intracellular. R00621 (EC 1.2.4.2), encoded by SHELL_RS04880 [Shell_1005] or SHELL_RS04885 [Shell_1006].
- [Dihydrolipoyllysine-residue succinyltransferase] S-succinyldihydrolipoyllysine + Thiamine diphosphate ⇌ 3-Carboxy-1-hydroxypropyl-ThPP + Enzyme N6-(lipoyl)lysine in the intracellular. R03316 (EC 1.2.4.2), encoded by SHELL_RS04880 [Shell_1005] or SHELL_RS04885 [Shell_1006].
- H(+) + NADH(2-) + Enzyme N6-(lipoyl)lysine ⇌ dihydrolipoylprotein + NAD(+) in the intracellular. enzyme N6-(dihydrolipoyl)lysine:NAD+ oxidoreductase (EC 1.8.1.4), encoded by SHELL_RS04880 [Shell_1005] or SHELL_RS04885 [Shell_1006] or SHELL_RS04850 [Shell_0999] or SHELL_RS04855 [Shell_1000] or SHELL_RS04860 [Shell_1001] or SHELL_RS04865 [Shell_1002] or SHELL_RS07170 [Shell_1461] or SHELL_RS07175 [Shell_1462] or SHELL_RS07180 [Shell_1463] or porB [Shell_1464].
- dihydrolipoylprotein + succinyl-CoA(5-) ⇌ CoA + [Dihydrolipoyllysine-residue succinyltransferase] S-succinyldihydrolipoyllysine in the intracellular. succinyl-CoA:enzyme N6-(dihydrolipoyl)lysine S-succinyltransferase (EC 2.3.1.61), encoded by SHELL_RS04880 [Shell_1005] or SHELL_RS04885 [Shell_1006].
- dihydrolipoylprotein + acetyl-CoA(4-) ⇌ CoA + [Dihydrolipoyllysine-residue acetyltransferase] S-acetyldihydrolipoyllysine in the intracellular. acetyl-CoA:enzyme N6-(dihydrolipoyl)lysine S-acetyltransferase (EC 2.3.1.12), encoded by SHELL_RS04850 [Shell_0999] or SHELL_RS04855 [Shell_1000] or SHELL_RS04860 [Shell_1001] or SHELL_RS04865 [Shell_1002] or SHELL_RS07170 [Shell_1461] or SHELL_RS07175 [Shell_1462] or SHELL_RS07180 [Shell_1463] or porB [Shell_1464].
- H(+) + [Dihydrolipoyllysine-residue acetyltransferase] S-acetyldihydrolipoyllysine + Thiamine diphosphate ⇌ 2-Hydroxyethyl-ThPP + Enzyme N6-(lipoyl)lysine in the intracellular. R03270 (EC 1.2.4.1), encoded by SHELL_RS04850 [Shell_0999] or SHELL_RS04855 [Shell_1000] or SHELL_RS04860 [Shell_1001] or SHELL_RS04865 [Shell_1002] or SHELL_RS07170 [Shell_1461] or SHELL_RS07175 [Shell_1462] or SHELL_RS07180 [Shell_1463] or porB [Shell_1464].
- H(+) + H(+) + pyruvate + Thiamine diphosphate ⇌ CO(2) + 2-Hydroxyethyl-ThPP in the intracellular. pyruvate:thiamin diphosphate acetaldehydetransferase (decarboxylating) (EC 1.2.4.1, 2.2.1.6, 4.1.1.1), encoded by SHELL_RS04850 [Shell_0999] or SHELL_RS04855 [Shell_1000] or SHELL_RS04860 [Shell_1001] or SHELL_RS04865 [Shell_1002] or SHELL_RS07170 [Shell_1461] or SHELL_RS07175 [Shell_1462] or SHELL_RS07180 [Shell_1463] or porB [Shell_1464].
- pyruvate + ATP + bicarbonate ⇌ H(+) + oxaloacetate + ADP + phosphate in the intracellular. Pyruvate:carbon-dioxide ligase (ADP-forming) (EC 6.4.1.1), encoded by SHELL_RS02320 [Shell_0464] or SHELL_RS03340 [Shell_0676] or SHELL_RS04570 [Shell_0940].
- ADP + phosphate + succinyl-CoA(5-) ⇌ CoA + succinate(2-) + ATP in the intracellular. Succinate:CoA ligase (ADP-forming) (EC 6.2.1.4, 6.2.1.5), encoded by sucD [Shell_0335] or sucC [Shell_0336].
- H(+) + CoA + succinate(2-) + GTP ⇌ GDP(2-) + phosphate + succinyl-CoA(5-) in the intracellular. Succinate:CoA ligase (GDP-forming) (EC 6.2.1.4), encoded by sucD [Shell_0335] or sucC [Shell_0336].
- H(+) + phosphate + IDP + succinyl-CoA(5-) ⇌ CoA + succinate(2-) + ITP(3-) in the intracellular. Succinate:CoA ligase (IDP-forming) (EC 6.2.1.4), encoded by sucD [Shell_0335] or sucC [Shell_0336].

Genes: SHELL_RS04850, SHELL_RS04855, SHELL_RS04860, SHELL_RS04865, SHELL_RS07170, SHELL_RS07175, SHELL_RS07180, porB, MetaCyc_GC4A_1019_MONOMER, MetaCyc_GC4A_1020_MONOMER, MetaCyc_GC4A_1024_MONOMER, MetaCyc_GC4A_1500_MONOMER, MetaCyc_GC4A_1499_MONOMER, SHELL_RS04880, SHELL_RS04885, sucD, sucC, SHELL_RS02320, SHELL_RS03340, SHELL_RS04570

Subsystem: Citrate cycle (TCA cycle)